AGORA2 Clostridium butyricum 5521: Beta-alanine metabolism
Organism: Clostridium butyricum 5521
8 reactions and 16 genes.

1. 2,3-diaminopropanoate ammonia-lyase (23DAPAL)
   2,3-diaminopropionate + H2O ⇌ 2 Ammonium + Pyruvate  (cytosol)
   Genes: WP_027635977.1

2. N-(D-1-carboxyethyl)-beta-alanine:NAD+ oxidoreductase(beta-alanine-forming) (CEBALAOR)
   beta-Alanopine + H2O + NAD+ ⇌ beta-alanine + H+ + NADH + Pyruvate  (cytosol)
   Genes: CBY_RS11590

3. N-Acetyl-beta-alanine amidohydrolase (NABALAAH)
   H2O + N-Acetyl-beta-alanine ⇌ Acetate + beta-alanine  (cytosol)
   Genes: WP_003410830.1 or CBY_RS15185 or CBY_RS10875 or WP_003409208.1

4. Aminobutyraldehyde Dehydrogenase (ABUTD), EC 1.2.1.-, 1.2.1.19, 1.2.1.3
   4-Aminobutanal + H2O + NAD+ → 4-Aminobutanoate + 2 H+ + NADH  (cytosol)
   Genes: (CBY_RS03150 or WP_003407218.1) or (CBY_RS00210 or WP_003406245.1)

5. 4-Aminobutyraldehyde:nad[c]+ oxidoreductase (ABUTR), EC 1.2.1.3
   4-Aminobutanal + H2O + NADP+ ⇌ 4-Aminobutanoate + 2 H+ + NADPH  (cytosol)
   Genes: CBY_RS03150 or WP_003407218.1

6. Aspartate 1-Decarboxylase (ASP1DC), EC 4.1.1.11, 4.1.1.15
   L-aspartate + H+ → beta-alanine + CO2  (cytosol)
   Genes: (panD [WP_002580108.1] or CBY_RS10240) or (WP_042264827.1 or CBY_RS08195)

7. beta-Alanyl-CoA cmmonia-lyase (BACOAAL)
   beta-Alanyl-CoA ⇌ H+ + Ammonium + acryloyl-CoA(4-)  (cytosol)
   Genes: CBY_RS13605 or WP_002579205.1

8. Beta-Aminopropion Aldehyde:NAD+ Oxidoreductase (BAMPPALDOX)
   beta-Aminopropion aldehyde + H2O + NAD+ → beta-alanine + 2 H+ + NADH  (cytosol)
   Genes: CBY_RS03150 or WP_003407218.1

Genes: WP_027635977.1, CBY_RS03150, WP_003407218.1, CBY_RS00210, WP_003406245.1, panD, CBY_RS10240, WP_042264827.1, CBY_RS08195, CBY_RS13605, WP_002579205.1, CBY_RS11590, WP_003410830.1, CBY_RS15185, CBY_RS10875, WP_003409208.1